Metabolic pathways - Eucalyptus grandis (rose gum) (part 8 of 13)
KEGG pathway egr01100
Organism: Eucalyptus grandis (rose gum) (Eukaryotes > Plants > Eudicots > Myrtle family)
Derived from the reference map by orthology, which does not show that the pathway is active here.

[Further reactions]
Phosphatidyl-N-dimethylethanolamine <=> Phosphatidylcholine. S-Adenosyl-L-methionine + Phosphatidyl-N-dimethylethanolamine <=> S-Adenosyl-L-homocysteine + Phosphatidylcholine (R01320, EC 2.1.1.71). Catalysed by phosphatidyl-N-methylethanolamine N-methyltransferase: 104450625.
L-Glutamate 5-semialdehyde <=> L-Glutamate. L-Glutamate 5-semialdehyde + NADP+ + H2O <=> L-Glutamate + NADPH + H+ (R13148, EC 1.2.1.88). Catalysed by 1-pyrroline-5-carboxylate dehydrogenase: 104419202.
D-Mannose <=> D-Mannose 6-phosphate. ATP + D-Mannose <=> ADP + D-Mannose 6-phosphate (R01326, EC 2.7.1.1). Catalysed by hexokinase: 104421490, 104433860, 104436225, 104436555, 104438216, 104439047, 104448837.
Sphingosine <=> Sphingosine 1-phosphate. Sphingosine + ATP <=> Sphingosine 1-phosphate + ADP (R01926, EC 2.7.1.91). Catalysed by sphingosine kinase: 104445363.
Lactosylceramide <=> Globotriaosylceramide. UDP-D-galactose + Lactosylceramide <=> UDP + Globotriaosylceramide (R05960, EC 2.4.1.228). Catalysed by lactosylceramide 4-alpha-galactosyltransferase: 104420130, 104426383, 104445309.
UDP-glucuronate <=> UDP-D-galacturonate (R01385, EC 5.1.3.6). Catalysed by UDP-glucuronate 4-epimerase: 104414284, 104436004, 104436718, 104441860, 104442249, 104443724, 120291169.
Hexadecanoic acid <=> Palmitoyl-CoA. ATP + Hexadecanoic acid + CoA <=> AMP + Palmitoyl-CoA + Diphosphate (R01280, EC 6.2.1.3). Catalysed by long-chain-fatty-acid---CoA ligase: 104414262, 104415559, 104417699, 104425207, 104441657, 104450940, 104451635, 104452660, 104456625, 104456627.
Ubiquinone + NADH + H+ => Ubiquinol + NAD+. Ubiquinone + NADH + H+ + 4 H+ <=> Ubiquinol + NAD+ + 4 H+ (R11945, EC 7.1.1.2). Catalysed by NADH-ubiquinone oxidoreductase chain 1: nad1 (38466560); NADH-ubiquinone oxidoreductase chain 2: 120288250, nad2 (38466617); NADH-ubiquinone oxidoreductase chain 3: 120293425, nad3 (38466610); NADH-ubiquinone oxidoreductase chain 4: nad4 (38466573); NADH-ubiquinone oxidoreductase chain 4L: nad4L (38466568); NADH-ubiquinone oxidoreductase chain 5: nad5 (38466614); NADH-ubiquinone oxidoreductase chain 6: nad6 (38466565); NADH dehydrogenase (ubiquinone) Fe-S protein 1: 104422184; NADH dehydrogenase (ubiquinone) Fe-S protein 2: nad7 (38466594); NADH dehydrogenase (ubiquinone) Fe-S protein 3: nad9 (38466581); NADH dehydrogenase (ubiquinone) Fe-S protein 7: 104436289; NADH dehydrogenase (ubiquinone) Fe-S protein 8: 104418463; NADH dehydrogenase (ubiquinone) flavoprotein 1: 104415700; NADH dehydrogenase (ubiquinone) flavoprotein 2: 104426622; NAD(P)H-quinone oxidoreductase subunit 2: 120294037, 120294157, ndhB (9829705), ndhB (9829732); NAD(P)H-quinone oxidoreductase subunit 3: ndhC (9829659); NAD(P)H-quinone oxidoreductase subunit 4: ndhD (9829718); NAD(P)H-quinone oxidoreductase subunit 4L: ndhE (9829720); NAD(P)H-quinone oxidoreductase subunit 5: ndhF (9829714); NAD(P)H-quinone oxidoreductase subunit 6: ndhG (9829721); NAD(P)H-quinone oxidoreductase subunit H: ndhH (9829723); NAD(P)H-quinone oxidoreductase subunit I: ndhI (9829722); NAD(P)H-quinone oxidoreductase subunit J: ndhJ (9829657).
Ubiquinone + Succinate <=> Ubiquinol + Fumarate (R13223, EC 1.3.5.1). Catalysed by succinate dehydrogenase (ubiquinone) flavoprotein subunit: 104419754; succinate dehydrogenase (ubiquinone) iron-sulfur subunit: 104417800.
D-Ribose 5-phosphate <=> 5-Phospho-alpha-D-ribose 1-diphosphate. ATP + D-Ribose 5-phosphate <=> AMP + 5-Phospho-alpha-D-ribose 1-diphosphate (R01049, EC 2.7.6.1). Catalysed by ribose-phosphate pyrophosphokinase: 104444513.
(Glc)3 (GlcNAc)2 (Man)9 (PP-Dol)1 + Protein asparagine <=> Dolichyl diphosphate + (Glc)3 (GlcNAc)2 (Man)9 (Asn)1. Protein asparagine + G00008 <=> Dolichyl diphosphate + G00009 (R05976, EC 2.4.99.18). Catalysed by dolichyl-diphosphooligosaccharide---protein glycosyltransferase: 104425874, 104436577; dolichyl-diphosphooligosaccharide---protein glycosyltransferase subunit 1 (ribophorin I): 104448949, 104454222; dolichyl-diphosphooligosaccharide---protein glycosyltransferase subunit 2 (ribophorin II): 104426567; dolichyl-diphosphooligosaccharide---protein glycosyltransferase subunit DAD1/OST2: 104456463; dolichyl-diphosphooligosaccharide---protein glycosyltransferase subunit DDOST/WBP1: 104453501.
ADP + Orthophosphate <=> ATP + H2O. ATP + H2O <=> ADP + Orthophosphate (R00086, EC 3.6.1.15, 3.6.1.5). Catalysed by apyrase: 104433930, 104453949; nucleoside-triphosphatase: 104419575; apyrase: 104442563.
Plastoquinol + Oxidized plastocyanin => Plastoquinone + Reduced plastocyanin. Plastoquinol + 2 Oxidized plastocyanin + 2 H+ <=> Plastoquinone + 2 Reduced plastocyanin + 4 H+ (R03817, EC 7.1.1.6). Catalysed by cytochrome b6-f complex iron-sulfur subunit: 104440214, 104448387.
Plastoquinone + H2O => Plastoquinol + Oxygen. 2 H2O + 2 Plastoquinone + 4 hn <=> Oxygen + 2 Plastoquinol (R09503, EC 1.10.3.9). Catalysed by photosystem II P680 reaction center D1 protein: 120293080, psbA (9829619); photosystem II P680 reaction center D2 protein: psbD (9829642).
Reduced plastocyanin + Oxidized ferredoxin => Oxidized plastocyanin + Reduced ferredoxin. Reduced plastocyanin + Oxidized ferredoxin + hn <=> Oxidized plastocyanin + Reduced ferredoxin (R09542, EC 1.97.1.12). Catalysed by photosystem I P700 chlorophyll a apoprotein A1: psaA (9829650); photosystem I P700 chlorophyll a apoprotein A2: psaB (9829649); photosystem I iron-sulfur center: psaC (9829719).
D-Ribose 5-phosphate + D-Glyceraldehyde 3-phosphate + L-Glutamine <=> Pyridoxal phosphate. D-Ribose 5-phosphate + D-Glyceraldehyde 3-phosphate + L-Glutamine <=> Pyridoxal phosphate + L-Glutamate + 3 H2O + Orthophosphate (R10089, EC 4.3.3.6). Catalysed by pyridoxal 5'-phosphate synthase pdxS subunit: 104426376, 104432645, 104449871; pyridoxal 5'-phosphate synthase pdxT subunit: 104432864.
L-Lysine <=> N6-(L-1,3-Dicarboxypropyl)-L-lysine. N6-(L-1,3-Dicarboxypropyl)-L-lysine + NADP+ + H2O <=> L-Lysine + 2-Oxoglutarate + NADPH + H+ (R00716, EC 1.5.1.8). Catalysed by alpha-aminoadipic semialdehyde synthase: 104437949.
N6-(L-1,3-Dicarboxypropyl)-L-lysine <=> L-2-Aminoadipate 6-semialdehyde. N6-(L-1,3-Dicarboxypropyl)-L-lysine + NAD+ + H2O <=> L-Glutamate + L-2-Aminoadipate 6-semialdehyde + NADH + H+ (R02313, EC 1.5.1.9). Catalysed by alpha-aminoadipic semialdehyde synthase: 104437949.
L-2-Aminoadipate 6-semialdehyde <=> L-2-Aminoadipate. L-2-Aminoadipate 6-semialdehyde + NAD+ + H2O <=> L-2-Aminoadipate + NADH + H+ (R03102, EC 1.2.1.31). Catalysed by aldehyde dehydrogenase family 7 member A1: 104450978.
L-2-Aminoadipate 6-semialdehyde <=> L-2-Aminoadipate. L-2-Aminoadipate 6-semialdehyde + NADP+ + H2O <=> L-2-Aminoadipate + NADPH + H+ (R03103, EC 1.2.1.31). Catalysed by aldehyde dehydrogenase family 7 member A1: 104450978.
2-Oxoadipate <=> Glutaryl-CoA. 2-Oxoadipate + CoA + NAD+ <=> Glutaryl-CoA + CO2 + NADH + H+ (R01933, EC 1.2.1.-). Catalysed by dihydrolipoyl dehydrogenase: 104415266, 104450230; 2-oxoglutarate dehydrogenase E2 component (dihydrolipoamide succinyltransferase): 104441560.
Malonyl-[acyl-carrier protein] + Hexadecanoyl-[acp] <=> 3-Oxostearoyl-[acp]. Hexadecanoyl-[acp] + Malonyl-[acyl-carrier protein] <=> 3-Oxostearoyl-[acp] + Acyl-carrier protein + CO2 (R07762, EC 2.3.1.179). Catalysed by 3-oxoacyl-[acyl-carrier-protein] synthase II: 104424701, 104436391, 104438006, 104440798, 104441672.
3-Oxostearoyl-[acp] <=> (3R)-3-Hydroxyoctadecanoyl-[acyl-carrier protein]. 3-Oxostearoyl-[acp] + NADPH + H+ <=> (3R)-3-Hydroxyoctadecanoyl-[acyl-carrier protein] + NADP+ (R07763, EC 1.1.1.100). Catalysed by 3-oxoacyl-[acyl-carrier protein] reductase: 104415707, 104425252, 104425253, 104425255, 104425256, 104425260, 104433644, 104442820.
(3R)-3-Hydroxyoctadecanoyl-[acyl-carrier protein] <=> (2E)-Octadecenoyl-[acp]. (3R)-3-Hydroxyoctadecanoyl-[acyl-carrier protein] <=> (2E)-Octadecenoyl-[acp] + H2O (R07764, EC 2.3.1.-, 4.2.1.-). Catalysed by 3-hydroxyacyl-[acyl-carrier-protein] dehydratase: 104419917.
(2E)-Octadecenoyl-[acp] <=> Octadecanoyl-[acyl-carrier protein]. (2E)-Octadecenoyl-[acp] + NADH + H+ <=> Octadecanoyl-[acyl-carrier protein] + NAD+ (R07765, EC 1.3.1.9). Catalysed by enoyl-[acyl-carrier protein] reductase I: 104432956, 104445826.
Octadecanoyl-[acyl-carrier protein] <=> Octadecanoic acid. Octadecanoyl-[acyl-carrier protein] + H2O <=> Acyl-carrier protein + Octadecanoic acid (R08163, EC 3.1.2.14). Catalysed by fatty acyl-ACP thioesterase A: 104416312, 104456523, 104456524, 104456525, 104456526, 120287775.
Octanoyl-[acp] <=> Octanoic acid. Octanoyl-[acp] + H2O <=> Acyl-carrier protein + Octanoic acid (R08157, EC 3.1.2.21). Catalysed by fatty acyl-ACP thioesterase B: 104416677, 104436629, 104438474.
Decanoyl-[acp] <=> Decanoic acid. Decanoyl-[acp] + H2O <=> Acyl-carrier protein + Decanoic acid (R08158, EC 3.1.2.21). Catalysed by fatty acyl-ACP thioesterase B: 104416677, 104436629, 104438474.
Tetradecanoyl-[acp] <=> Tetradecanoic acid. Tetradecanoyl-[acp] + H2O <=> Acyl-carrier protein + Tetradecanoic acid (R08159, EC 3.1.2.14). Catalysed by fatty acyl-ACP thioesterase B: 104416677, 104436629, 104438474.
Hexadecanoyl-[acp] <=> Hexadecanoic acid. Hexadecanoyl-[acp] + H2O <=> Acyl-carrier protein + Hexadecanoic acid (R01706, EC 3.1.2.14). Catalysed by fatty acyl-ACP thioesterase B: 104416677, 104436629, 104438474.
Hexadecanoic acid <=> Palmitoyl-CoA. Palmitoyl-CoA + H2O <=> CoA + Hexadecanoic acid (R01274, EC 3.1.2.2, 3.1.2.22). Catalysed by acyl-coenzyme A thioesterase 1/2/4: 104431079, 120293115; palmitoyl-protein thioesterase: 104441375, 104443658.
Retinol <=> Retinal. Retinol + NAD+ <=> Retinal + NADH + H+ (R02124, EC 1.1.1.1). Catalysed by alcohol dehydrogenase: 104425885, 104425887, 104444115, 104444116; S-(hydroxymethyl)glutathione dehydrogenase / alcohol dehydrogenase: 104416169, 104416186, 104424264, 104424265, 104424850, 104424851, 104424852, 104425209, 104448899.
Links beta-Carotene and Zeaxanthin. beta-Carotene + 4 Reduced ferredoxin + 2 H+ + 2 Oxygen <=> Zeaxanthin + 4 Oxidized ferredoxin + 2 H2O (R09747, EC 1.14.15.24). Catalysed by beta-carotene 3-hydroxylase: 104426981, 104441723.
Retinol <=> Retinal. Retinol + NADP+ <=> Retinal + NADPH + H+ (R08379, EC 1.1.1.300). Catalysed by dehydrogenase/reductase SDR family member 4: 104445655; retinol dehydrogenase 12: 104436454.
Hexadecanoic acid <=> 16-Hydroxypalmitate. Hexadecanoic acid + [Reduced NADPH---hemoprotein reductase] + Oxygen <=> 16-Hydroxypalmitate + [Oxidized NADPH---hemoprotein reductase] + H2O (R09451, EC 1.14.14.80, 1.14.-.-). Catalysed by fatty acid omega-hydroxylase: 104441741, 104442113; long-chain fatty acid omega-monooxygenase: 104433440.
CoA <=> Acyl-carrier protein. CoA + Apo-[acyl-carrier protein] <=> Adenosine 3',5'-bisphosphate + Acyl-carrier protein (R01625, EC 2.7.8.-). Catalysed by 4'-phosphopantetheinyl transferase: 104421124, 104447728.
Pantetheine 4'-phosphate <=> Dephospho-CoA. Dephospho-CoA + H2O <=> Pantetheine 4'-phosphate + AMP (R03036, EC 3.6.1.9). Catalysed by ectonucleotide pyrophosphatase/phosphodiesterase family member 1/3: 104438313.
Hexadecanoyl-[acp] <=> Hexadecenoyl-[acyl-carrier protein]. Hexadecanoyl-[acp] + 2 Reduced ferredoxin + Oxygen + 2 H+ <=> Hexadecenoyl-[acyl-carrier protein] + 2 Oxidized ferredoxin + 2 H2O (R08161, EC 1.14.19.2). Catalysed by acyl-[acyl-carrier protein] desaturase: 104416145, 104427748, 104428010, 104449632, 104456197, 104456200, 104456201, 104456202, 104456203, 104456204, 104456206.
Hexadecenoyl-[acyl-carrier protein] <=> (9Z)-Hexadecenoic acid. Hexadecenoyl-[acyl-carrier protein] + H2O <=> Acyl-carrier protein + (9Z)-Hexadecenoic acid (R08162, EC 3.1.2.14). Catalysed by fatty acyl-ACP thioesterase A: 104416312, 104456523, 104456524, 104456525, 104456526, 120287775.
Acetyl-CoA <=> Malonyl-CoA. Malonyl-CoA <=> Acetyl-CoA + CO2 (R00233, EC 4.1.1.9). Catalysed by malonyl-CoA decarboxylase: 104445681.
Malonyl-CoA <=> Very-long-chain 3-oxoacyl-CoA. Very-long-chain acyl-CoA + Malonyl-CoA <=> Very-long-chain 3-oxoacyl-CoA + CO2 + CoA (R10825, EC 2.3.1.199). Catalysed by 3-ketoacyl-CoA synthase: 104414601, 104415625, 104416122, 104416123, 104417518, 104418843, 104421845, 104422531, 104427359, 104432778, 104437072, 104437944, 104438492, 104440637, 104440638, 104442398, 104451958, 104453799, 104454464, 104456147, 104456148, 104456149, 104456150, 120296163.
Acetoacetyl-CoA <=> (S)-3-Hydroxybutanoyl-CoA. (S)-3-Hydroxybutanoyl-CoA + NADP+ <=> Acetoacetyl-CoA + NADPH + H+ (R01976, EC 1.1.1.157). Catalysed by 3-hydroxybutyryl-CoA dehydrogenase: 104450121.
beta-Sitosterol <=> Stigmasterol. beta-Sitosterol + NADPH + H+ + Oxygen <=> Stigmasterol + NADP+ + 2 H2O (R07489, EC 1.14.19.41). Catalysed by sterol 22-desaturase: 104440796.
Episterol <=> 5,7,24(28)-Ergostatrienol. Episterol + 2 Ferrocytochrome b5 + Oxygen + 2 H+ <=> 5,7,24(28)-Ergostatrienol + 2 Ferricytochrome b5 + 2 H2O (R07505). Catalysed by Delta7-sterol 5-desaturase: 104422113.
24-Methylenecholesterol <=> 24-epi-Campesterol. 24-Methylenecholesterol + NADPH + H+ <=> 24-epi-Campesterol + NADP+ (R11096, EC 1.3.1.-). Catalysed by Delta24-sterol reductase: 104421584.
24-epi-Campesterol <=> Brassicasterol. 24-epi-Campesterol + NADPH + H+ + Oxygen <=> Brassicasterol + NADP+ + 2 H2O (R11097, EC 1.14.19.41). Catalysed by sterol 22-desaturase: 104440796.
Carnosine <=> beta-Alanyl-N(pi)-methyl-L-histidine. S-Adenosyl-L-methionine + Carnosine <=> S-Adenosyl-L-homocysteine + beta-Alanyl-N(pi)-methyl-L-histidine (R02144, EC 2.1.1.22). Catalysed by carnosine N-methyltransferase: 104425159.
Methylmalonate <=> (R)-Methylmalonyl-CoA. Methylmalonate + CoA + ATP <=> (R)-Methylmalonyl-CoA + AMP + Diphosphate (R03383, EC 6.2.1.-). Catalysed by malonyl-CoA/methylmalonyl-CoA synthetase: 104423091.
Propanoyl-CoA <=> 2-Methylacetoacetyl-CoA. Propanoyl-CoA + Acetyl-CoA <=> CoA + 2-Methylacetoacetyl-CoA (R00927, EC 2.3.1.16). Catalysed by acetyl-CoA acyltransferase 1: 104426874, 104456056.
Propanoyl-CoA <=> Enzyme N6-(S-propyldihydrolipoyl)lysine. Propanoyl-CoA + Enzyme N6-(dihydrolipoyl)lysine <=> CoA + Enzyme N6-(S-propyldihydrolipoyl)lysine (R10998, EC 2.3.1.168). Catalysed by 2-oxoisovalerate dehydrogenase E2 component (dihydrolipoyl transacylase): 104415165.
L-Glutamate <=> L-Glutamine. L-Glutamine + H2O <=> L-Glutamate + Ammonia (R00256, EC 6.3.5.5). Catalysed by carbamoyl-phosphate synthase large subunit: 104451025; carbamoyl-phosphate synthase small subunit: 104418151.
2-Oxoglutaramate <=> 2-Oxoglutarate. 2-Oxoglutaramate + H2O <=> 2-Oxoglutarate + Ammonia (R00269, EC 3.5.1.3). Catalysed by omega-amidase: 104436334.
2-Oxoglutarate <=> L-Glutamate. 2 L-Glutamate + NAD+ <=> L-Glutamine + 2-Oxoglutarate + NADH + H+ (R00093, EC 1.4.1.14). Catalysed by glutamate synthase (NADH): 104437859.
L-Glutamate <=> (S)-1-Pyrroline-5-carboxylate. (S)-1-Pyrroline-5-carboxylate + NAD+ + 2 H2O <=> L-Glutamate + NADH + H+ (R00707, EC 1.2.1.88). Catalysed by 1-pyrroline-5-carboxylate dehydrogenase: 104419202.
2-Oxoglutarate <=> L-Glutamate. L-Glutamate + NAD+ + H2O <=> 2-Oxoglutarate + Ammonia + NADH + H+ (R00243, EC 1.4.1.3). Catalysed by glutamate dehydrogenase (NAD(P)+): 104442875, 104450051.
Glyoxylate <=> Glycolate. Glycolate + NADP+ <=> Glyoxylate + NADPH + H+ (R00465, EC 1.1.1.79). Catalysed by glyoxylate/hydroxypyruvate reductase: 104444305, 104449883; glyoxylate/succinic semialdehyde reductase: 104425897, 104449978.
(4R)-4-Hydroxy-2-oxoglutarate <=> L-erythro-4-Hydroxyglutamate. L-erythro-4-Hydroxyglutamate + 2-Oxoglutarate <=> (4R)-4-Hydroxy-2-oxoglutarate + L-Glutamate (R05052, EC 2.6.1.1). Catalysed by aspartate aminotransferase, chloroplastic: 104437629; aspartate aminotransferase, cytoplasmic: 104436947, 104436950, 104437758; aspartate aminotransferase, mitochondrial: 104425098, 104441383.
L-erythro-4-Hydroxyglutamate <=> L-1-Pyrroline-3-hydroxy-5-carboxylate. L-1-Pyrroline-3-hydroxy-5-carboxylate + NAD+ + 2 H2O <=> L-erythro-4-Hydroxyglutamate + NADH + H+ (R04444, EC 1.2.1.88). Catalysed by 1-pyrroline-5-carboxylate dehydrogenase: 104419202.
L-erythro-4-Hydroxyglutamate <=> L-1-Pyrroline-3-hydroxy-5-carboxylate. L-1-Pyrroline-3-hydroxy-5-carboxylate + NADP+ + 2 H2O <=> L-erythro-4-Hydroxyglutamate + NADPH + H+ (R04445, EC 1.2.1.88). Catalysed by 1-pyrroline-5-carboxylate dehydrogenase: 104419202.
L-erythro-4-Hydroxyglutamate <=> L-4-Hydroxyglutamate semialdehyde. L-erythro-4-Hydroxyglutamate + NADH + H+ <=> L-4-Hydroxyglutamate semialdehyde + NAD+ + H2O (R05051, EC 1.2.1.88). Catalysed by 1-pyrroline-5-carboxylate dehydrogenase: 104419202.
L-Serine + Glyoxylate <=> Glycine + Hydroxypyruvate. L-Serine + Pyruvate <=> Hydroxypyruvate + L-Alanine (R00585, EC 2.6.1.51). Catalysed by alanine-glyoxylate transaminase / serine-glyoxylate transaminase / serine-pyruvate transaminase: 104433868.
Pyridoxine <=> Pyridoxine phosphate. ATP + Pyridoxine <=> ADP + Pyridoxine phosphate (R01909, EC 2.7.1.35). Catalysed by pyridoxine kinase: 104449691.
Pyridoxine <=> Pyridoxine phosphate. Pyridoxine + Orthophosphate <=> Pyridoxine phosphate + H2O (R01911, EC 3.1.3.74). Catalysed by pyridoxal phosphate phosphatase PHOSPHO2: 104436291, 104438173, 104449954, 104449955.
Glycine <=> L-Threonine. L-Threonine <=> Glycine + Acetaldehyde (R00751, EC 4.1.2.48). Catalysed by threonine aldolase: 104415370.
Hydrogen cyanide + L-Cysteine <=> 3-Cyano-L-alanine. L-Cysteine + Hydrogen cyanide <=> Hydrogen sulfide + 3-Cyano-L-alanine (R03524, EC 4.4.1.9). Catalysed by L-3-cyanoalanine synthase/ cysteine synthase: 104443429.
3-Cyano-L-alanine <=> L-Aspartate. 3-Cyano-L-alanine + 2 H2O <=> L-Aspartate + Ammonia (R00486, EC 3.5.5.4). Catalysed by beta-cyano-L-alanine hydratase/nitrilase: 104421327, 104421328.
Acetate <=> Acetyl adenylate. ATP + Acetate <=> Diphosphate + Acetyl adenylate (R00316, EC 6.2.1.1). Catalysed by acetyl-CoA synthetase: 104453510; acetate/butyrate---CoA ligase: 104440961, 104441592, 104441673.
Acetyl adenylate <=> Acetyl-CoA. Acetyl adenylate + CoA <=> AMP + Acetyl-CoA (R00236, EC 6.2.1.1). Catalysed by acetyl-CoA synthetase: 104453510; acetate/butyrate---CoA ligase: 104440961, 104441592, 104441673.
Acetaldehyde <=> Acetate. Acetaldehyde + NAD+ + H2O <=> Acetate + NADH + H+ (R00710, EC 1.2.1.3). Catalysed by aldehyde dehydrogenase (NAD+): 104415232, 104415976, 104418507, 104419280, 104419281, 104419683, 104421521, 104423292, 104426277, 104433549, 104433835, 104433837, 104433839, 104450515, 120290781; aldehyde dehydrogenase family 7 member A1: 104450978.
(R)-Lactate <=> Methylglyoxal. (R)-Lactate <=> Methylglyoxal + H2O (R09796, EC 4.2.1.130). Catalysed by D-lactate dehydratase: 104440084, 104443815, 104449772, 104457091, 120293586.
Pyruvate <=> (R)-Lactate. (R)-Lactate + 2 Ferricytochrome c <=> Pyruvate + 2 Ferrocytochrome c + 2 H+ (R00197, EC 1.1.2.4). Catalysed by D-lactate dehydrogenase (cytochrome): 104446543.
Acetyl phosphate <=> Acetate. Acetyl phosphate + H2O <=> Acetate + Orthophosphate (R00317, EC 3.6.1.7). Catalysed by acylphosphatase: 104426342.
Pyruvate <=> Acetyl-CoA. Pyruvate + CoA + NAD+ <=> Acetyl-CoA + CO2 + NADH + H+ (R00209, EC 1.2.1.104). Catalysed by pyruvate dehydrogenase E1 component subunit alpha: 104433572, 104444120, 104444123; pyruvate dehydrogenase E1 component subunit beta: 104444613, 104449441, 120288022; dihydrolipoyl dehydrogenase: 104415266, 104450230; pyruvate dehydrogenase E2 component (dihydrolipoyllysine-residue acetyltransferase): 104421747, 104449999, 104450780, 104455709, 120292118.
Pyruvate <=> (S)-Lactate. (S)-Lactate + NAD+ <=> Pyruvate + NADH + H+ (R00703, EC 1.1.1.27). Catalysed by L-lactate dehydrogenase: 104441897, 104443699.
Pyruvate <=> L-Cysteine. L-Cysteine + H2O <=> Hydrogen sulfide + Pyruvate + Ammonia (R00782, EC 4.4.1.13, 4.4.1.28). Catalysed by cysteine-S-conjugate beta-lyase: 104444253; L-cysteine desulfhydrase: 104424621, 104431440.
L-Cystine <=> Thiocysteine. L-Cystine + H2O <=> Pyruvate + Ammonia + Thiocysteine (R02408, EC 4.4.1.13). Catalysed by cysteine-S-conjugate beta-lyase: 104444253.
L-Cysteate <=> 3-Sulfopyruvate. L-Cysteate + 2-Oxoglutarate <=> 3-Sulfopyruvate + L-Glutamate (R02433, EC 2.6.1.1). Catalysed by aspartate aminotransferase, chloroplastic: 104437629; aspartate aminotransferase, cytoplasmic: 104436947, 104436950, 104437758; aspartate aminotransferase, mitochondrial: 104425098, 104441383.
Pyruvate <=> Mercaptopyruvate. Mercaptopyruvate + Thioredoxin <=> Hydrogen sulfide + Pyruvate + Thioredoxin disulfide (R03105, EC 2.8.1.2). Catalysed by thiosulfate/3-mercaptopyruvate sulfurtransferase: 104451026.
D-Cysteine <=> Pyruvate. D-Cysteine + H2O <=> Hydrogen sulfide + Ammonia + Pyruvate (R01874, EC 4.4.1.15). Catalysed by D-cysteine desulfhydrase: 104414116, 104416959, 104456399.
3-Sulfinylpyruvate <=> 3-Sulfino-L-alanine. 3-Sulfino-L-alanine + 2-Oxoglutarate <=> 3-Sulfinylpyruvate + L-Glutamate (R02619, EC 2.6.1.1). Catalysed by aspartate aminotransferase, chloroplastic: 104437629; aspartate aminotransferase, cytoplasmic: 104436947, 104436950, 104437758; aspartate aminotransferase, mitochondrial: 104425098, 104441383.
L-Cysteine + [Enzyme]-cysteine <=> [Enzyme]-S-sulfanylcysteine. [Enzyme]-cysteine + L-Cysteine <=> [Enzyme]-S-sulfanylcysteine + L-Alanine (R07460, EC 2.8.1.7). Catalysed by cysteine desulfurase: 104418408.
3-Sulfino-L-alanine <=> Hypotaurine. 3-Sulfino-L-alanine <=> Hypotaurine + CO2 (R02466, EC 4.1.1.15). Catalysed by glutamate decarboxylase: 104432993, 104449756, 104456398.
Taurine <=> L-Cysteate. L-Cysteate <=> Taurine + CO2 (R01682, EC 4.1.1.15). Catalysed by glutamate decarboxylase: 104432993, 104449756, 104456398.
Hypotaurine <=> Taurine. Hypotaurine + NADPH + H+ + Oxygen <=> Taurine + NADP+ + H2O (R12959, EC 1.8.1.-). Catalysed by dimethylaniline monooxygenase (N-oxide forming) / hypotaurine monooxygenase: 104429138, 104436160, 104438003, 104438991, 104438994, 104451705, 104453463, 104453467, 104453468, 120296279.
Mercaptopyruvate <=> L-Cysteine. L-Cysteine + 2-Oxoglutarate <=> Mercaptopyruvate + Glutamate (R00896, EC 2.6.1.1). Catalysed by aspartate aminotransferase, chloroplastic: 104437629; aspartate aminotransferase, cytoplasmic: 104436947, 104436950, 104437758; aspartate aminotransferase, mitochondrial: 104425098, 104441383.
Phosphoenolpyruvate <=> Pyruvate. Nucleoside triphosphate + Pyruvate <=> NDP + Phosphoenolpyruvate (R02320, EC 2.7.1.40). Catalysed by pyruvate kinase: 104419799, 104421186, 104422268, 104425368, 104425669, 104441998, 104447905, 104454120, 104456339.
Oxaloacetate <=> L-Aspartate. L-Aspartate + H2O + Oxygen <=> Oxaloacetate + Ammonia + Hydrogen peroxide (R00357, EC 1.4.3.16). Catalysed by L-aspartate oxidase: 104419261.
Glyoxylate <=> Glycolate. Glycolate + NAD+ <=> Glyoxylate + NADH + H+ (R00717, EC 1.1.1.29). Catalysed by glycerate dehydrogenase: 104418951.
2-Oxoglutarate <=> Succinyl-CoA. 2-Oxoglutarate + CoA + NAD+ <=> Succinyl-CoA + CO2 + NADH + H+ (R08549, EC 1.2.1.105). Catalysed by 2-oxoglutarate dehydrogenase E1 component: 104453156, 120296019; dihydrolipoyl dehydrogenase: 104415266, 104450230; 2-oxoglutarate dehydrogenase E2 component (dihydrolipoamide succinyltransferase): 104441560.
trans,trans-Farnesyl diphosphate <=> Squalene. 2 trans,trans-Farnesyl diphosphate + NADPH + H+ <=> Squalene + 2 Diphosphate + NADP+ (R06223, EC 2.5.1.21). Catalysed by farnesyl-diphosphate farnesyltransferase: 104415901, 104417873, 104428608, 104429415, 104453100, 104453372.
trans,trans-Farnesyl diphosphate <=> Nerolidol. trans,trans-Farnesyl diphosphate + H2O <=> Nerolidol + Diphosphate (R08374, EC 4.2.3.48). Catalysed by (3S,6E)-nerolidol synthase: 104431442, 104445481, 104447370, 104447372, 104447373, 104447392, 104447394, 104447396, 104447399, 120293116, 120294005, 120294006.
Lanosterol <=> 4,4-Dimethyl-5alpha-cholesta-8,14,24-trien-3beta-ol. Lanosterol + 6 Reduced ferredoxin + 6 H+ + 3 Oxygen <=> 4,4-Dimethyl-5alpha-cholesta-8,14,24-trien-3beta-ol + Formate + 6 Oxidized ferredoxin + 4 H2O (R12323, EC 1.14.15.36). Catalysed by sterol 14alpha-demethylase: 104433736.
Zymosterol <=> 5alpha-Cholesta-7,24-dien-3beta-ol (R04804, EC 5.3.3.5). Catalysed by cholestenol Delta-isomerase: 104422216.
Desmosterol <=> Cholesterol. Cholesterol + NADP+ <=> Desmosterol + H+ + NADPH (R01457, EC 1.3.1.72). Catalysed by Delta24-sterol reductase: 104421584.
7-Dehydrodesmosterol <=> 7-Dehydrocholesterol. 7-Dehydrodesmosterol + NADPH + H+ <=> 7-Dehydrocholesterol + NADP+ (R07507, EC 1.3.1.72). Catalysed by Delta24-sterol reductase: 104421584.
Lathosterol <=> 5alpha-Cholesta-7,24-dien-3beta-ol. Lathosterol + NADP+ <=> 5alpha-Cholesta-7,24-dien-3beta-ol + NADPH + H+ (R05703, EC 1.3.1.72). Catalysed by Delta24-sterol reductase: 104421584.
2-Methylpropanoyl-CoA <=> 2-Methylprop-2-enoyl-CoA. 2-Methylpropanoyl-CoA + Acceptor <=> 2-Methylprop-2-enoyl-CoA + Reduced acceptor (R02661, EC 1.3.8.7). Catalysed by acyl-CoA dehydrogenase: 104428294.
2-Methylprop-2-enoyl-CoA <=> (S)-3-Hydroxyisobutyryl-CoA. 2-Methylprop-2-enoyl-CoA + H2O <=> (S)-3-Hydroxyisobutyryl-CoA (R04224, EC 4.2.1.17). Catalysed by enoyl-CoA hydratase: 104452421.
(S)-3-Hydroxyisobutyryl-CoA <=> (S)-3-Hydroxyisobutyrate. (S)-3-Hydroxyisobutyryl-CoA + H2O <=> CoA + (S)-3-Hydroxyisobutyrate (R05064, EC 3.1.2.4). Catalysed by 3-hydroxyisobutyryl-CoA hydrolase: 104425051, 104429125, 104429128, 104436625, 104437570, 104438619, 104438622, 104444446, 104444518, 104444520, 104444522, 104444523, 104446419, 104455781, 104455782, 104457033.
(S)-3-Hydroxyisobutyrate <=> (S)-Methylmalonate semialdehyde. (S)-3-Hydroxyisobutyrate + NAD+ <=> (S)-Methylmalonate semialdehyde + NADH + H+ (R05066, EC 1.1.1.31). Catalysed by 3-hydroxyisobutyrate dehydrogenase: 104419963, 104431824, 104436561, 104436564; 3-hydroxyisobutyrate/3-hydroxypropionate dehydrogenase: 104440683.
(S)-Methylmalonate semialdehyde <=> Methylmalonate. (S)-Methylmalonate semialdehyde + NAD+ + H2O <=> Methylmalonate + NADH + H+ (R03869, EC 1.2.1.3). Catalysed by aldehyde dehydrogenase (NAD+): 104415232, 104415976, 104418507, 104419280, 104419281, 104419683, 104421521, 104423292, 104426277, 104433549, 104433835, 104433837, 104433839, 104450515, 120290781; aldehyde dehydrogenase family 7 member A1: 104450978.
2-Methylpropanoyl-CoA <=> [Dihydrolipoyllysine-residue (2-methylpropanoyl)transferase] S-(2-methylpropanoyl)dihydrolipoyllysine. 2-Methylpropanoyl-CoA + Enzyme N6-(dihydrolipoyl)lysine <=> CoA + [Dihydrolipoyllysine-residue (2-methylpropanoyl)transferase] S-(2-methylpropanoyl)dihydrolipoyllysine (R02662, EC 2.3.1.168). Catalysed by 2-oxoisovalerate dehydrogenase E2 component (dihydrolipoyl transacylase): 104415165.
(9Z,12Z,15Z)-Octadecatrienoic acid <=> Phosphatidylcholine. Phosphatidylcholine + H2O <=> 1-Acyl-sn-glycero-3-phosphocholine + (9Z,12Z,15Z)-Octadecatrienoic acid (R07859, EC 3.1.1.4). Catalysed by secretory phospholipase A2: 104429951, 104436234; TAG lipase / steryl ester hydrolase / phospholipase A2 / LPA acyltransferase: 104425341, 104444463, 120290870.
Phosphatidylcholine <=> Phosphatidate. Phosphatidylcholine + H2O <=> Phosphatidate + Choline (R01310, EC 3.1.4.4). Catalysed by phospholipase D1/2: 104414636, 104415179, 104419611, 104419612, 104419613, 104419614, 104423030, 104437037, 104438541, 104441809, 104446257, 104450435, 104450554, 104454921; phospholipase D3/4: 104437566.
(9Z,12Z,15Z)-Octadecatrienoic acid <=> Phosphatidylcholine. Phosphatidylcholine + H2O <=> 2-Acyl-sn-glycero-3-phosphocholine + (9Z,12Z,15Z)-Octadecatrienoic acid (R07860, EC 3.1.1.32). Catalysed by phospholipase A1: 104441366, 104446338, 104446339; phospholipase A1: 104426937, 104444595, 120293492.
Phenylpyruvate <=> 2-Hydroxyphenylacetate. Phenylpyruvate + Oxygen <=> 2-Hydroxyphenylacetate + CO2 (R01372, EC 1.13.11.27). Catalysed by 4-hydroxyphenylpyruvate dioxygenase: 104442242, 104442253, 104442261, 120290330, 120294107.
Phenylpyruvate <=> 2-Hydroxy-3-phenylpropenoate (R01378, EC 5.3.2.1). Catalysed by phenylpyruvate tautomerase: 104426349, 104426350, 104426351, 104426393, 104427838, 104435924.
2-Phenylacetamide <=> Phenylacetic acid. 2-Phenylacetamide + H2O <=> Phenylacetic acid + Ammonia (R02540, EC 3.5.1.4). Catalysed by amidase: 104418918, 104418919, 104418921, 104420566, 104431569, 104431611, 104432336, 104455512, 108953906, 108954012, 120286064.
3-Fumarylpyruvate <=> Fumarate + Pyruvate. 3-Fumarylpyruvate + H2O <=> Fumarate + Pyruvate (R01085, EC 3.7.1.5). Catalysed by acylpyruvate hydrolase: 104436767.
L-Phenylalanine <=> Phenethylamine. L-Phenylalanine <=> Phenethylamine + CO2 (R00699, EC 4.1.1.28). Catalysed by aromatic-L-amino-acid/L-tryptophan decarboxylase: 104425218, 104425219, 104444870, 104456668.
L-Tyrosine + 3,4-Dihydroxy-L-phenylalanine <=> Dopaquinone. 3,4-Dihydroxy-L-phenylalanine + L-Tyrosine + Oxygen <=> Dopaquinone + 3,4-Dihydroxy-L-phenylalanine + H2O (R02078, EC 1.10.3.1). Catalysed by polyphenol oxidase: 104428733, 104441046.
3-(4-Hydroxyphenyl)pyruvate <=> 2-Hydroxy-3-(4-hydroxyphenyl)propenoate (R03342, EC 5.3.2.1). Catalysed by phenylpyruvate tautomerase: 104426349, 104426350, 104426351, 104426393, 104427838, 104435924.
Mandelonitrile <=> Hydrogen cyanide. Mandelonitrile <=> Hydrogen cyanide + Benzaldehyde (R01767, EC 4.1.2.10). Catalysed by (R)-mandelonitrile lyase: 104423258.
